reduced_model_S18 (LewisLabUCSD/iCHO3K): SQUALENE AND CHOLESTEROL SYNTHESIS
Organism: an organism or community that the file does not name
5 reactions and 6 genes.

- 2 H+ + 2 NADPH + hydroxymethylglutaryl coa c27h39n7o20p3s ⇌ 2 NADP+ + CoA + (r)-mevalonate; 3,5-dihydroxy-3-methylvaleric acid in the cytosol. Hydroxymethylglutaryl CoA reductase (ir) in cytosol, encoded by Hmgcr.
- atp c10h12n5o13p3 + (r)-mevalonate; 3,5-dihydroxy-3-methylvaleric acid → H+ + adp c10h12n5o10p2 + r 5 phosphomevalonate c6h10o7p in the cytosol. mevalonate kinase (atp) cytosol, encoded by Mvk.
- atp c10h12n5o13p3 + r 5 phosphomevalonate c6h10o7p → adp c10h12n5o10p2 + r 5 diphosphomevalonate c6h10o10p2 in the cytosol. phosphomevalonate kinase, cytosol, encoded by Pmvk.
- atp c10h12n5o13p3 + r 5 diphosphomevalonate c6h10o10p2 → co2 + phosphate + adp c10h12n5o10p2 + isopentenyl diphosphate in the cytosol. diphosphomevalonate decarboxylase, cytosol, encoded by Mvd.
- isopentenyl diphosphate ⇌ dimethylallyl diphosphate in the cytosol. isopentenyl-diphosphate D-isomerase (EC 5.3.3.2), encoded by Idi2 or Idi1.

Genes: Mvd, Hmgcr, Idi2, Idi1, Mvk, Pmvk